Reactions with no subsystem in Burkholderia cenocepacia (strain HI2424) (part 3 of 7)
Subsystem of Path2Models BMID000000141155, a genome-scale metabolic model of Burkholderia cenocepacia (strain HI2424). It holds 905 reactions and 853 genes.

254. MNXR20969_i, EC 1.1.1.100
   H(+) + a 3-oxo-cis-Δ9-hexadecenoyl-[acp] + NADPH ⇌ a 3R-hydroxy cis Δ9-hexadecenoyl-[acp] + NADP(+)  (intracellular)
   Genes: MetaCyc_GHR7_1156_MONOMER or MetaCyc_GHR7_2488_MONOMER

255. MNXR20970_i, EC 4.2.1.59
   a 3R-hydroxy cis Δ9-hexadecenoyl-[acp] ⇌ a trans-Δ3-cis-Δ9-hexadecenoyl-[acp] + H2O  (intracellular)

256. MNXR62742_i, EC 1.1.1.100
   H(+) + NADPH + a 3-oxo-docosapentaenoyl [acp] ⇌ NADP(+) + 3R-hydroxy-docosapentaenoyl [acp]  (intracellular)
   Genes: MetaCyc_GHR7_4369_MONOMER or MetaCyc_GHR7_5857_MONOMER or MetaCyc_GHR7_112_MONOMER or MetaCyc_GHR7_567_MONOMER or MetaCyc_GHR7_1156_MONOMER or MetaCyc_GHR7_1954_MONOMER or MetaCyc_GHR7_2488_MONOMER

257. MNXR64056_i, EC 1.1.1.100
   H(+) + a cis,cis-delta7,25-3-oxo-C44:2-[acp] + NADPH ⇌ a cis,cis-delta7,25-3-hydroxyC44:2-[acp] + NADP(+)  (intracellular)
   Genes: MetaCyc_GHR7_1156_MONOMER or MetaCyc_GHR7_2488_MONOMER

258. MNXR64080_i, EC 1.1.1.100
   H(+) + a cis-delta5-3-oxo-C24:1-[acp] + NADPH ⇌ a cis-delta5-3-hydroxyC24:1-[acp] + NADP(+)  (intracellular)
   Genes: MetaCyc_GHR7_1156_MONOMER or MetaCyc_GHR7_2488_MONOMER

259. MNXR64017_i, EC 1.1.1.100
   H(+) + a cis,cis-delta15,33-3-oxo-C52:2-[acp] + NADPH ⇌ a cis,cis-delta15,33-3-hydroxy C52:2-[acp] + NADP(+)  (intracellular)
   Genes: MetaCyc_GHR7_1156_MONOMER or MetaCyc_GHR7_2488_MONOMER

260. MNXR64024_i, EC 1.1.1.100
   H(+) + a cis,cis-delta5,23-3-oxo-C42:2-[acp] + NADPH ⇌ a cis,cis-delta5,23-3-hydroxyC42:2-[acp] + NADP(+)  (intracellular)
   Genes: MetaCyc_GHR7_1156_MONOMER or MetaCyc_GHR7_2488_MONOMER

261. MNXR24442_i, EC 1.1.1.100
   NADPH + a 3-oxo-behenoyl-[acp] ⇌ NADP(+) + a (R)-3-hydroxybehenoyl-[acp]  (intracellular)
   Genes: MetaCyc_GHR7_1156_MONOMER or MetaCyc_GHR7_2488_MONOMER

262. MNXR24505_i, EC 4.2.1.-
   H2O + a trans-docos-2-enoyl-[acp] ⇌ a (R)-3-hydroxybehenoyl-[acp]  (intracellular)

263. MNXR19616_i, EC 1.1.1.100
   H(+) + NADPH + a 3-oxoacyl-[acp] ⇌ NADP(+) + a (3R)-3-hydroxyacyl-[acyl-carrier protein]  (intracellular)
   Genes: MetaCyc_GHR7_4369_MONOMER or MetaCyc_GHR7_5857_MONOMER or MetaCyc_GHR7_112_MONOMER or MetaCyc_GHR7_567_MONOMER or MetaCyc_GHR7_1156_MONOMER or MetaCyc_GHR7_1954_MONOMER or MetaCyc_GHR7_2488_MONOMER

264. MNXR19611_i, EC 4.2.1.59
   H2O + a trans-2-enoyl-[acyl-carrier protein] ⇌ a (3R)-3-hydroxyacyl-[acyl-carrier protein]  (intracellular)
   Genes: MetaCyc_GHR7_4369_MONOMER or MetaCyc_GHR7_5857_MONOMER or MetaCyc_GHR7_112_MONOMER or MetaCyc_GHR7_567_MONOMER or MetaCyc_GHR7_1954_MONOMER

265. MNXR21510_i, EC 1.1.1.100
   H(+) + a 3-oxo-pimelyl-[acp] methyl ester + NADPH ⇌ a 3R-hydroxypimelyl-[acp] methyl ester + NADP(+)  (intracellular)

266. MNXR21511_i, EC 4.2.1.59
   a 3R-hydroxypimelyl-[acp] methyl ester ⇌ an enoylpimelyl-[acp] methyl ester + H2O  (intracellular)

267. MNXR64040_i, EC 1.1.1.100
   H(+) + a cis,cis-delta7,19-3-oxo-C38:2-[acp] + NADPH ⇌ a cis,cis-delta7,19-3-hydroxyC38:2-[acp] + NADP(+)  (intracellular)
   Genes: MetaCyc_GHR7_1156_MONOMER or MetaCyc_GHR7_2488_MONOMER

268. MNXR64074_i, EC 1.1.1.100
   H(+) + a cis,cis-delta21,39-3-oxo-C58:2-[acp] + NADPH ⇌ a cis,cis-delta21,39-3-hydroxyC58:2-[acp] + NADP(+)  (intracellular)
   Genes: MetaCyc_GHR7_1156_MONOMER or MetaCyc_GHR7_2488_MONOMER

269. MNXR64085_i, EC 1.1.1.100
   H(+) + a cis,cis-delta11,29-3-oxo-C48:2-[acp] + NADPH ⇌ a cis,cis-delta11,29-3-hydroxy C48:2-[acp] + NADP(+)  (intracellular)
   Genes: MetaCyc_GHR7_1156_MONOMER or MetaCyc_GHR7_2488_MONOMER

270. MNXR64091_i, EC 1.1.1.100
   H(+) + a cis,cis-delta19,31-3-oxo-C50:2-[acp] + NADPH ⇌ a cis,cis-delta19,31-3-hydroxyC50:2-[acp] + NADP(+)  (intracellular)
   Genes: MetaCyc_GHR7_1156_MONOMER or MetaCyc_GHR7_2488_MONOMER

271. MNXR20965_i, EC 1.1.1.100
   H(+) + a 3-oxo-cis-Δ7-tetradecenoyl-[acp] + NADPH ⇌ a 3R-hydroxy cis Δ7-tetradecenoyl-[acp] + NADP(+)  (intracellular)
   Genes: MetaCyc_GHR7_1156_MONOMER or MetaCyc_GHR7_2488_MONOMER

272. MNXR20966_i, EC 4.2.1.59
   a 3R-hydroxy cis Δ7-tetradecenoyl-[acp] ⇌ a trans-Δ3-cis-Δ7-tetradecenoyl-[acp] + H2O  (intracellular)

273. MNXR23892_i, EC 1.1.1.100
   H(+) + a 3-oxo-cis-vaccenoyl-[acp] + NADPH ⇌ a (R)-3-hydroxy-cis-vaccenoyl-[acp] + NADP(+)  (intracellular)

274. MNXR23893_i, EC 4.2.1.59
   a (R)-3-hydroxy-cis-vaccenoyl-[acp] ⇌ a cis-vaccen-2-enoyl-[acp] + H2O  (intracellular)

275. MNXR64031_i, EC 1.1.1.100
   H(+) + a cis,cis-delta13,25-3-oxo-C44:2-[acp] + NADPH ⇌ a cis,cis-delta13,25-3-hydroxyC44:2-[acp] + NADP(+)  (intracellular)
   Genes: MetaCyc_GHR7_1156_MONOMER or MetaCyc_GHR7_2488_MONOMER

276. MNXR64012_i, EC 1.1.1.100
   H(+) + a cis-delta19-3-oxo-C38:1-[acp] + NADPH ⇌ a cis-delta19-3-hydroxyC38:1-[acp] + NADP(+)  (intracellular)

277. MNXR23882_i, EC 1.1.1.100
   H(+) + NADPH + a 3-oxo-palmitoyl-[acp] ⇌ an (R)-3-hydroxypalmitoyl-[acp] + NADP(+)  (intracellular)

278. MNXR20008_i, EC 4.2.1.59
   H2O + a trans hexadecenoyl-[acp] ⇌ an (R)-3-hydroxypalmitoyl-[acp]  (intracellular)

279. MNXR64021_i, EC 1.1.1.100
   H(+) + a cis-delta11-3-oxo-C30:1-[acp] + NADPH ⇌ a cis-delta11-3-hydroxyC30:1-[acp] + NADP(+)  (intracellular)

280. MNXR64079_i, EC 1.1.1.100
   H(+) + a cis,cis-delta17,29-3-oxo-C48:2-[acp] + NADPH ⇌ a cis,cis-delta17,29-3-hydroxyC48:2-[acp] + NADP(+)  (intracellular)
   Genes: MetaCyc_GHR7_1156_MONOMER or MetaCyc_GHR7_2488_MONOMER

281. MNXR21506_i, EC 1.1.1.100
   H(+) + a 3-oxo-glutaryl-[acp] methyl ester + NADPH ⇌ a 3R-hydroxyglutaryl-[acp] methyl ester + NADP(+)  (intracellular)

282. MNXR21507_i, EC 4.2.1.59
   a 3R-hydroxyglutaryl-[acp] methyl ester ⇌ an enoylglutaryl-[acp] methyl ester + H2O  (intracellular)

283. MNXR23888_i, EC 1.1.1.100
   H(+) + a 3-oxo-petroslinoyl-[acp] + NADPH ⇌ a (R)-3-hydroxypetroselinoyl-[acp] + NADP(+)  (intracellular)

284. MNXR23889_i, EC 4.2.1.-
   a petrosel-2-enoyl-[acp] + H2O ⇌ a (R)-3-hydroxypetroselinoyl-[acp]  (intracellular)

285. MNXR64039_i, EC 1.1.1.100
   H(+) + a cis-delta13-3-oxo-C32:1-[acp] + NADPH ⇌ a cis-delta13-3-hydroxyC32:1-[acp] + NADP(+)  (intracellular)

286. MNXR64051_i, EC 1.1.1.100
   H(+) + a cis-delta15-3-oxo-C34:1-[acp] + NADPH ⇌ a cis-delta15-3-hydroxyC34:1-[acp] + NADP(+)  (intracellular)

287. MNXR64059_i, EC 1.1.1.100
   H(+) + a cis,cis-delta19,37-3-oxo-C56:2-[acp] + NADPH ⇌ a cis,cis-delta19,37-3-hydroxy-C56:2-[acp] + NADP(+)  (intracellular)
   Genes: MetaCyc_GHR7_1156_MONOMER or MetaCyc_GHR7_2488_MONOMER

288. MNXR64065_i, EC 1.1.1.100
   H(+) + a cis,cis-delta15,27-3-oxo-C46:2-[acp] + NADPH ⇌ a cis,cis-delta15,27-3-hydroxyC46:2-[acp] + NADP(+)  (intracellular)
   Genes: MetaCyc_GHR7_1156_MONOMER or MetaCyc_GHR7_2488_MONOMER

289. MNXR64073_i, EC 1.1.1.100
   H(+) + a cis,cis-delta9,27-3-oxo-C46:2-[acp] + NADPH ⇌ a cis,cis-delta9,27-3-hydroxyC46:2-[acp] + NADP(+)  (intracellular)
   Genes: MetaCyc_GHR7_1156_MONOMER or MetaCyc_GHR7_2488_MONOMER

290. MNXR64052_i, EC 1.1.1.100
   H(+) + a cis-delta7-3-oxo-C26:1-[acp] + NADPH ⇌ a cis-delta7-3-hydroxyC26:1-[acp] + NADP(+)  (intracellular)

291. MNXR24130_i, EC 1.1.1.100
   H(+) + a 3-oxo-cis-Δ5-dodecenoyl-[acp] + NADPH ⇌ a 3R-hydroxy cis Δ5-dodecenoyl-[acp] + NADP(+)  (intracellular)
   Genes: MetaCyc_GHR7_1156_MONOMER or MetaCyc_GHR7_2488_MONOMER

292. MNXR24131_i, EC 4.2.1.59
   a trans-Δ3-cis-Δ5-dodecenoyl-[acp] + H2O ⇌ a 3R-hydroxy cis Δ5-dodecenoyl-[acp]  (intracellular)

293. MNXR64011_i, EC 1.1.1.100
   H(+) + a cis,cis-delta13,31-3-oxo-C50:2-[acp] + NADPH ⇌ a cis,cis-delta13,31-3-hydroxy C50:2-[acp] + NADP(+)  (intracellular)
   Genes: MetaCyc_GHR7_1156_MONOMER or MetaCyc_GHR7_2488_MONOMER

294. MNXR23868_i, EC 1.1.1.100
   H(+) + NADPH + a 3-oxo-octanoyl-[acp] ⇌ a (R)-3-hydroxyoctanoyl-[acp] + NADP(+)  (intracellular)

295. MNXR20007_i, EC 4.2.1.59
   H2O + a trans oct-2-enoyl-[acp] ⇌ a (R)-3-hydroxyoctanoyl-[acp]  (intracellular)

296. MNXR64037_i, EC 1.1.1.100
   H(+) + a cis,cis-delta9,21-3-oxo-C40:2-[acp] + NADPH ⇌ a cis,cis-delta9,21-3-hydroxyC40:2-[acp] + NADP(+)  (intracellular)
   Genes: MetaCyc_GHR7_1156_MONOMER or MetaCyc_GHR7_2488_MONOMER

297. MNXR64025_i, EC 1.1.1.100
   H(+) + a cis,cis-delta17,35-3-oxo-C54:2-[acp] + NADPH ⇌ a cis,cis-delta17,35-3-hydroxyC54:2-[acp] + NADP(+)  (intracellular)
   Genes: MetaCyc_GHR7_1156_MONOMER or MetaCyc_GHR7_2488_MONOMER

298. MNXR37828_i, EC 1.14.13.-
   3 H(+) + NADP(+) + divinyl protochlorophyllide a ⇌ NADPH + 131-oxo-magnesium-protoporphyrin IX 13-monomethyl ester  (intracellular)

299. MNXR37827_i, EC 1.14.13.-
   3 H(+) + NADP(+) + 131-oxo-magnesium-protoporphyrin IX 13-monomethyl ester ⇌ NADPH + 131-hydroxy-magnesium-protoporphyrin IX 13-monomethyl ester  (intracellular)

300. MNXR52397_i, EC 1.14.13.-
   H2O + NADPH + magnesium-protoporphyrin IX 13-monomethyl ester ⇌ 3 H(+) + NADP(+) + 131-hydroxy-magnesium-protoporphyrin IX 13-monomethyl ester  (intracellular)

301. MNXR64058_i, EC 1.1.1.100
   H(+) + a cis,cis-delta5,17-3-oxo-C36:2-[acp] + NADPH ⇌ a cis,cis-delta5,17-3-hydroxyC36:2[acp] + NADP(+)  (intracellular)
   Genes: MetaCyc_GHR7_1156_MONOMER or MetaCyc_GHR7_2488_MONOMER

302. MNXR64075_i, EC 1.1.1.100
   H(+) + a cis,cis-delta11,23-3-oxo-C42:2-[acp] + NADPH ⇌ a cis,cis-delta11,23-3-hydroxyC42:2-[acp] + NADP(+)  (intracellular)
   Genes: MetaCyc_GHR7_1156_MONOMER or MetaCyc_GHR7_2488_MONOMER

303. MNXR61944_i, EC 2.3.1.86
   H(+) + NADH(2-) + acetyl-CoA(4-) + NADPH + malonyl-CoA ⇌ CoA + CO(2) + acyl-CoA + NADP(+) + NAD(+)  (intracellular)
   Genes: MetaCyc_GHR7_4369_MONOMER or MetaCyc_GHR7_5857_MONOMER or MetaCyc_GHR7_112_MONOMER or MetaCyc_GHR7_567_MONOMER or MetaCyc_GHR7_1954_MONOMER

304. MNXR64084_i, EC 2.3.1.41
   a cis-delta15-C34:1-[acp] + a malonyl-[acp] ⇌ a cis-delta17-3-oxo-C36:1-[acp] + CO(2) + holo-[acyl-carrier protein]  (intracellular)
   Genes: MetaCyc_GHR7_1154_MONOMER or MetaCyc_GHR7_1158_MONOMER or MetaCyc_GHR7_2837_MONOMER

305. MNXR36837_i, EC 2.3.1.41
   CO(2) + a 3-oxoacyl-[acp] + holo-[acyl-carrier protein] ⇌ a 2,3,4-saturated fatty acyl-[acp] + a malonyl-[acp]  (intracellular)
   Genes: MetaCyc_GHR7_4369_MONOMER or MetaCyc_GHR7_5857_MONOMER or MetaCyc_GHR7_112_MONOMER or MetaCyc_GHR7_567_MONOMER or MetaCyc_GHR7_1154_MONOMER or MetaCyc_GHR7_1158_MONOMER or MetaCyc_GHR7_1954_MONOMER or MetaCyc_GHR7_2837_MONOMER

306. MNXR20330_i, EC 1.3.1.9
   H(+) + NADH(2-) + a trans-2-enoyl-[acyl-carrier protein] ⇌ a 2,3,4-saturated fatty acyl-[acp] + NAD(+)  (intracellular)

307. MNXR20331_i, EC 1.3.1.10
   H(+) + a trans-2-enoyl-[acyl-carrier protein] + NADPH ⇌ NADP(+) + a 2,3,4-saturated fatty acyl-[acp]  (intracellular)
   Genes: MetaCyc_GHR7_4369_MONOMER or MetaCyc_GHR7_4943_MONOMER or MetaCyc_GHR7_5857_MONOMER or MetaCyc_GHR7_112_MONOMER or MetaCyc_GHR7_567_MONOMER or MetaCyc_GHR7_1954_MONOMER

308. RXN3O-5293
   a stearoyl-[acp] + NADP(+) ⇌ a trans-octadec-2-enoyl-[acp] + NADPH + H(+)  (intracellular)
   Genes: MetaCyc_GHR7_4369_MONOMER or MetaCyc_GHR7_4943_MONOMER or MetaCyc_GHR7_5857_MONOMER or MetaCyc_GHR7_112_MONOMER or MetaCyc_GHR7_567_MONOMER or MetaCyc_GHR7_1954_MONOMER

309. MNXR23934_i, EC 1.3.1.9
   H(+) + NADH(2-) + a trans-octadec-2-enoyl-[acp] ⇌ a stearoyl-[acp] + NAD(+)  (intracellular)

310. MNXR63775_i, EC 3.1.2.14
   H2O + a stearoyl-[acp] ⇌ H(+) + stearate + holo-[acyl-carrier protein]  (intracellular)

311. MNXR64009_i, EC 2.3.1.41
   a cis-delta17-C36:1-[acp] + a malonyl-[acp] ⇌ a cis-delta19-3-oxo-C38:1-[acp] + CO(2) + holo-[acyl-carrier protein]  (intracellular)
   Genes: MetaCyc_GHR7_1154_MONOMER or MetaCyc_GHR7_1158_MONOMER or MetaCyc_GHR7_2837_MONOMER

312. MNXR64020_i, EC 2.3.1.41
   a cis-delta11-3-oxo-C30:1-[acp] + CO(2) + holo-[acyl-carrier protein] ⇌ a cis-delta9-C28:1-[acp] + a malonyl-[acp]  (intracellular)
   Genes: MetaCyc_GHR7_1154_MONOMER or MetaCyc_GHR7_1158_MONOMER or MetaCyc_GHR7_2837_MONOMER

313. MNXR64045_i, EC 2.3.1.41
   a cis-delta5-C24:1-[acp] + a malonyl-[acp] ⇌ a cis-delta7-3-oxo-C26:1-[acp] + CO(2) + holo-[acyl-carrier protein]  (intracellular)
   Genes: MetaCyc_GHR7_1154_MONOMER or MetaCyc_GHR7_1158_MONOMER or MetaCyc_GHR7_2837_MONOMER

314. MNXR64034_i, EC 2.3.1.41
   a cis-delta11-C30:1-[acp] + a malonyl-[acp] ⇌ a cis-delta13-3-oxo-C32:1-[acp] + CO(2) + holo-[acyl-carrier protein]  (intracellular)
   Genes: MetaCyc_GHR7_1154_MONOMER or MetaCyc_GHR7_1158_MONOMER or MetaCyc_GHR7_2837_MONOMER

315. MNXR64047_i, EC 2.3.1.41
   a cis-delta13-C32:1-[acp] + a malonyl-[acp] ⇌ a cis-delta15-3-oxo-C34:1-[acp] + CO(2) + holo-[acyl-carrier protein]  (intracellular)
   Genes: MetaCyc_GHR7_1154_MONOMER or MetaCyc_GHR7_1158_MONOMER or MetaCyc_GHR7_2837_MONOMER

316. MNXR64038_i, EC 2.3.1.41
   a cis-docos-3-enoyl-[acp] + a malonyl-[acp] ⇌ a cis-delta5-3-oxo-C24:1-[acp] + CO(2) + holo-[acyl-carrier protein]  (intracellular)
   Genes: MetaCyc_GHR7_1154_MONOMER or MetaCyc_GHR7_1158_MONOMER or MetaCyc_GHR7_2837_MONOMER

317. MNXR47463_i, EC 2.3.1.41
   CO(2) + an acetoacetyl-[acp] + holo-[acyl-carrier protein] ⇌ acetyl-[acyl-carrier protein] + a malonyl-[acp]  (intracellular)
   Genes: MetaCyc_GHR7_805_MONOMER or MetaCyc_GHR7_4369_MONOMER or MetaCyc_GHR7_5857_MONOMER or MetaCyc_GHR7_112_MONOMER or MetaCyc_GHR7_567_MONOMER or MetaCyc_GHR7_1954_MONOMER

318. MNXR37931_i
   a cis-Δ3-decenoyl-[acp] + a malonyl-[acp] ⇌ a 3-oxo-cis-Δ5-dodecenoyl-[acp] + CO(2) + holo-[acyl-carrier protein]  (intracellular)

319. MNXR37887_i, EC 3.1.2.14
   H2O + a palmitoyl-[acp] ⇌ H(+) + palmitate + holo-[acyl-carrier protein]  (intracellular)

320. MNXR37790_i
   a 3-oxo-petroslinoyl-[acp] + CO(2) + holo-[acyl-carrier protein] ⇌ a Δ4-hexadecenoyl-[acp] + a malonyl-[acp]  (intracellular)

321. MNXR36778_i, EC 2.3.1.179
   a 3-oxo-cis-vaccenoyl-[acp] + CO(2) + holo-[acyl-carrier protein] ⇌ a palmitoleoyl-[acp] + a malonyl-[acp]  (intracellular)

322. MNXR62017_i, EC 2.3.1.39
   H(+) + holo-[acyl-carrier protein] + malonyl-CoA ⇌ CoA + a malonyl-[acp]  (intracellular)
   Genes: MetaCyc_GHR7_1155_MONOMER or MetaCyc_GHR7_1312_MONOMER or MetaCyc_GHR7_4369_MONOMER or MetaCyc_GHR7_5857_MONOMER or MetaCyc_GHR7_112_MONOMER or MetaCyc_GHR7_567_MONOMER or MetaCyc_GHR7_1954_MONOMER

323. MNXR62388_i, EC 2.3.1.180
   a 3-oxo-glutaryl-[acp] methyl ester + CoA + CO(2) ⇌ a malonyl-[acp] + malonyl-CoA methyl ester  (intracellular)

324. MNXR62389_i, EC 2.1.1.197
   S-adenosyl-L-homocysteine + malonyl-CoA methyl ester ⇌ S-adenosyl-L-methionine + malonyl-CoA  (intracellular)

325. MNXR63793_i, EC 2.3.1.41
   H(+) + a hexanoyl-[acp] + malonyl-CoA ⇌ CoA + CO(2) + a 3-oxo-octanoyl-[acp]  (intracellular)
   Genes: MetaCyc_GHR7_805_MONOMER or MetaCyc_GHR7_4369_MONOMER or MetaCyc_GHR7_5857_MONOMER or MetaCyc_GHR7_112_MONOMER or MetaCyc_GHR7_567_MONOMER or MetaCyc_GHR7_1154_MONOMER or MetaCyc_GHR7_1158_MONOMER or MetaCyc_GHR7_1954_MONOMER or MetaCyc_GHR7_2837_MONOMER

326. MNXR24053_i
   CO(2) + Cl(-) + protoanemonin ⇌ (2-chloro-5-oxo-2,5-dihydro-2-furyl)acetate  (intracellular)
   Genes: MetaCyc_GHR7_3843_MONOMER

327. MNXR13050_i
   H2O + (2-chloro-5-oxo-2,5-dihydro-2-furyl)acetate ⇌ 2 H(+) + Cl(-) + maleylacetate  (intracellular)

328. chloride:hydrogen-peroxide oxidoreductase (MNXR56638_i), EC 1.11.1.10, 1.11.1.-
   2 H2O + chloride salt ⇌ H(+) + hydrogen peroxide + A + Cl(-)  (intracellular)
   Genes: MetaCyc_GHR7_6448_MONOMER
   KEGG R00052

329. MNXR61712_i, EC 3.2.1.52
   an N-acetyl-β-D-hexosaminide + H2O ⇌ an N-acetyl-β-D-hexosamine + A  (intracellular)
   Genes: MetaCyc_GHR7_1172_MONOMER or MetaCyc_GHR7_2892_MONOMER

330. MNXR61703_i, EC 3.2.1.25
   H2O + beta-D-mannoside ⇌ beta-D-mannose + A  (intracellular)
   Genes: MetaCyc_GHR7_4284_MONOMER

331. MNXR62640_i, EC 2.5.1.3
   2 H(+) + 2-Methyl-4-amino-5-hydroxymethylpyrimidine diphosphate + 2-(2-carboxy-4-methylthiazol-5-yl)ethyl phosphate ⇌ diphosphate(3-) + CO(2) + thiamine(1+) monophosphate(2-)  (intracellular)
   Genes: MetaCyc_GHR7_428_MONOMER

332. MNXR62231_i
   2-Hydroxymuconate semialdehyde + CO(2) ⇌ H(+) + H(+) + 2-hydroxy-5-carboxymuconate-6-semialdehyde  (intracellular)

333. MNXR21085_i
   H(+) + 2-hydroxy-5-carboxymuconate-6-semialdehyde ⇌ 3,4-dihydroxybenzoate + dioxygen  (intracellular)
   Genes: MetaCyc_GHR7_4308_MONOMER

334. superoxide:superoxide oxidoreductase (MNXR4893_i), EC 1.15.1.1
   2 H(+) + 2 superoxide ⇌ hydrogen peroxide + dioxygen  (intracellular)
   Genes: MetaCyc_GHR7_2613_MONOMER
   KEGG R00275

335. Octane,reduced-rubredoxin:oxygen 1-oxidoreductase (MNXR20110_i), EC 1.14.15.3
   H2O + octan-1-ol + an oxidized rubredoxin ⇌ dioxygen + octane + a reduced rubredoxin  (intracellular)
   Genes: MetaCyc_GHR7_1006_MONOMER
   KEGG R02879

336. RXN-13907
   L-phenylalanine + 10-formyltetrahydrofolate(2-) + dioxygen ⇌ L-tyrosine zwitterion + 10-formyltetrahydrofolate-4a-carbinolamine: C20H21N7O8  (intracellular)
   Genes: MetaCyc_GHR7_82_MONOMER

337. L-phenylalanine,tetrahydrobiopterin:oxygen oxidoreductase(4-hydroxylating) (MNXR4244_i), EC 1.14.16.1
   5,6,7,8-tetrahydrobiopterin + dioxygen + L-phenylalanine ⇌ 4a-hydroxytetrahydrobiopterin + L-tyrosine zwitterion  (intracellular)
   Genes: MetaCyc_GHR7_82_MONOMER
   KEGG R07211

338. MNXR37718_i, EC 4.2.1.96
   4a-hydroxytetrahydrobiopterin ⇌ H2O + 7,8-dihydrobiopterin  (intracellular)
   Genes: MetaCyc_GHR7_81_MONOMER

339. MNXR37719_i, EC 1.5.1.-
   5,6,7,8-tetrahydrobiopterin + NAD(+) ⇌ H(+) + NADH(2-) + 7,8-dihydrobiopterin  (intracellular)

340. MNXR23949_i, EC 1.3.1.9
   H(+) + NADH(2-) + a trans hex-2-enoyl-[acp] ⇌ a hexanoyl-[acp] + NAD(+)  (intracellular)

341. MNXR23866_i, EC 1.3.1.39
   H(+) + NADPH + a trans hex-2-enoyl-[acp] ⇌ NADP(+) + a hexanoyl-[acp]  (intracellular)

342. RXN-14023
   glycolaldehyde + H(+) + NADPH ⇌ ethylene glycol + NADP(+)  (intracellular)
   Genes: MetaCyc_GHR7_6121_MONOMER or MetaCyc_GHR7_6174_MONOMER or MetaCyc_GHR7_6756_MONOMER or MetaCyc_GHR7_6799_MONOMER or MetaCyc_GHR7_6805_MONOMER or MetaCyc_GHR7_3534_MONOMER or MetaCyc_GHR7_3856_MONOMER or MetaCyc_GHR7_4211_MONOMER or MetaCyc_GHR7_5345_MONOMER or MetaCyc_GHR7_5375_MONOMER or MetaCyc_GHR7_5401_MONOMER or MetaCyc_GHR7_5715_MONOMER or MetaCyc_GHR7_1804_MONOMER or MetaCyc_GHR7_2652_MONOMER or MetaCyc_GHR7_3143_MONOMER or MetaCyc_GHR7_3214_MONOMER

343. MNXR23883_i, EC 1.3.1.39
   H(+) + NADPH + a trans hexadecenoyl-[acp] ⇌ a palmitoyl-[acp] + NADP(+)  (intracellular)
   Genes: MetaCyc_GHR7_4369_MONOMER or MetaCyc_GHR7_5857_MONOMER or MetaCyc_GHR7_112_MONOMER or MetaCyc_GHR7_567_MONOMER or MetaCyc_GHR7_1954_MONOMER

344. MNXR62516_i, EC 1.2.1.-
   H(+) + H(+) + apo-4'-lycopenoate + NADPH ⇌ apo-4'-lycopenal + H2O + NADP(+)  (intracellular)
   Genes: MetaCyc_GHR7_6121_MONOMER or MetaCyc_GHR7_6174_MONOMER or MetaCyc_GHR7_6756_MONOMER or MetaCyc_GHR7_6799_MONOMER or MetaCyc_GHR7_6805_MONOMER or MetaCyc_GHR7_3534_MONOMER or MetaCyc_GHR7_3856_MONOMER or MetaCyc_GHR7_4211_MONOMER or MetaCyc_GHR7_5345_MONOMER or MetaCyc_GHR7_5375_MONOMER or MetaCyc_GHR7_5401_MONOMER or MetaCyc_GHR7_5715_MONOMER or MetaCyc_GHR7_1804_MONOMER or MetaCyc_GHR7_2652_MONOMER or MetaCyc_GHR7_3143_MONOMER or MetaCyc_GHR7_3214_MONOMER

345. MNXR21848_i
   all-trans-3,4-didehydrolycopene ⇌ apo-4'-lycopenal  (intracellular)
   Genes: MetaCyc_GHR7_306_MONOMER

346. MNXR3146_i, EC 1.1.1.86
   H(+) + (S)-2-hydroxy-2-ethyl-3-oxobutanoate + NADPH ⇌ (2R,3R)-2,3-dihydroxy-3-methylpentanoate + NADP(+)  (intracellular)
   Genes: MetaCyc_GHR7_2330_MONOMER

347. MNXR23862_i, EC 1.3.1.39
   H(+) + NADPH + a crotonyl-[acp] ⇌ NADP(+) + a butyryl-[acp]  (intracellular)
   Genes: MetaCyc_GHR7_4369_MONOMER or MetaCyc_GHR7_5857_MONOMER or MetaCyc_GHR7_112_MONOMER or MetaCyc_GHR7_567_MONOMER or MetaCyc_GHR7_1954_MONOMER

348. MNXR23948_i, EC 1.3.1.9
   H(+) + NADH(2-) + a crotonyl-[acp] ⇌ a butyryl-[acp] + NAD(+)  (intracellular)

349. Dihydrolipoamide:NAD+ oxidoreductase (MNXR55548_i), EC 1.8.1.4
   H(+) + NADH(2-) + lipoamide ⇌ (R)-dihydrolipoamide + NAD(+)  (intracellular)
   Genes: MetaCyc_GHR7_3320_MONOMER or MetaCyc_GHR7_2193_MONOMER or MetaCyc_GHR7_1283_MONOMER or MetaCyc_GHR7_1551_MONOMER
   KEGG R01698

350. MNXR22918_i, EC 1.8.1.4
   H(+) + NADH(2-) + an [apo BCAA dehydrogenase E2 protein] N6-lipoyl-L-lysine ⇌ an [apo BCAA dehydrogenase E2 protein] N6-dihydrolipoyl-L-lysine + NAD(+)  (intracellular)
   Genes: MetaCyc_GHR7_1283_MONOMER or MetaCyc_GHR7_1551_MONOMER

351. MNXR19382_i, EC 2.3.1.168
   isobutyryl-CoA + an [apo BCAA dehydrogenase E2 protein] N6-dihydrolipoyl-L-lysine ⇌ an [apo BCAA dehydrogenase E2 protein] N6-S-[2-methylpropanoyl]dihydrolipoyl-L-lysine + CoA  (intracellular)

352. MNXR61463_i, EC 1.2.4.4
   H(+) + 3-methyl-2-oxobutanoate + an [apo BCAA dehydrogenase E2 protein] N6-lipoyl-L-lysine ⇌ an [apo BCAA dehydrogenase E2 protein] N6-S-[2-methylpropanoyl]dihydrolipoyl-L-lysine + CO(2)  (intracellular)
   Genes: MetaCyc_GHR7_1280_MONOMER

353. MNXR9219_i, EC 2.1.1.196
   2 H(+) + S-adenosyl-L-methionine + cobalt-precorrin-7 ⇌ CO(2) + S-adenosyl-L-homocysteine + cobalt-precorrin-8x  (intracellular)

354. MNXR37818_i
   cobalt-precorrin-8x ⇌ cobyrinate  (intracellular)
   Genes: MetaCyc_GHR7_1719_MONOMER

355. MNXR63614_i, EC 6.3.5.11
   2 H2O + 2 ATP + 2 L-glutamine zwitterion + cobyrinate ⇌ 3 H(+) + 2 ADP + 2 L-glutamate + 2 phosphate + cob(II)yrinic acid a,c diamide(4-)  (intracellular)
   Genes: MetaCyc_GHR7_6273_MONOMER or MetaCyc_GHR7_5773_MONOMER or MetaCyc_GHR7_99_MONOMER or MetaCyc_GHR7_945_MONOMER or MetaCyc_GHR7_1697_MONOMER or MetaCyc_GHR7_2504_MONOMER or MetaCyc_GHR7_2513_MONOMER or MetaCyc_GHR7_2845_MONOMER

356. MNXR62101_i, EC 1.16.8.1
   3 H(+) + flavin mononucleotide + 2 cob(I)yrinate a,c-diamide ⇌ FMNH2 + 2 cob(II)yrinic acid a,c diamide(4-)  (intracellular)
   Genes: MetaCyc_GHR7_848_MONOMER

357. L-Lysine:2-oxoglutarate 6-aminotransferase (MNXR33709_i), EC 2.6.1.36
   2-oxoglutarate + L-lysinium(1+) ⇌ allysine zwitterion + L-glutamate  (intracellular)
   KEGG R00457

358. MNXR37110_i, EC 6.3.2.17
   ATP + an N10-formyl-tetrahydrofolate + L-glutamate ⇌ ADP + an N10-formyl-tetrahydrofolate + phosphate  (intracellular)
   Genes: MetaCyc_GHR7_4036_MONOMER

359. MNXR22733_i, EC 3.5.4.9
   5,10-methenyl-tetrahydropteroyl-[γ-Glu](n) + H2O ⇌ an N10-formyl-tetrahydrofolate  (intracellular)
   Genes: MetaCyc_GHR7_2198_MONOMER

360. MNXR37935_i, EC 6.3.2.17
   a 5,10-methylene-tetrahydrofolate + ATP + L-glutamate ⇌ a 5,10-methylene-tetrahydrofolate + ADP + phosphate  (intracellular)
   Genes: MetaCyc_GHR7_4036_MONOMER

361. MNXR37108_i, EC 6.3.2.17
   a tetrahydrofolate-glutamate + ATP + L-glutamate ⇌ a tetrahydrofolate-glutamate + ADP + phosphate  (intracellular)
   Genes: MetaCyc_GHR7_4036_MONOMER

362. dTDP-4-amino-4,6-dideoxy-D-galactose:2-oxoglutarate aminotransferase (MNXR33700_i), EC 2.6.1.-, 2.6.1.59
   dTDP-4-amino-4,6-dideoxy-D-galactose + 2-oxoglutarate ⇌ dTDP-4-dehydro-6-deoxy-alpha-D-glucose + L-glutamate  (intracellular)
   Genes: MetaCyc_GHR7_1906_MONOMER
   KEGG R04438

363. MNXR61606_i, EC 2.6.1.57
   2-oxoglutarate + aromatic amino acid ⇌ L-glutamate + an aromatic oxo-acid  (intracellular)
   Genes: MetaCyc_GHR7_4424_MONOMER or MetaCyc_GHR7_2272_MONOMER

364. MNXR62712_i, EC 2.6.1.-
   H(+) + 2-oxoglutarate + an aminated amine donor ⇌ L-glutamate + a deaminated amine donor  (intracellular)

365. MNXR63637_i, EC 2.6.1.-
   H(+) + an aminated amine donor + vanillin ⇌ vanillylamine + a deaminated amine donor  (intracellular)
   Genes: MetaCyc_GHR7_123_MONOMER or MetaCyc_GHR7_2222_MONOMER or MetaCyc_GHR7_2291_MONOMER or MetaCyc_GHR7_3066_MONOMER

366. MNXR24116_i
   H(+) + S-adenosyl-L-homocysteine + a [protein]-N5-methyl-L-glutamine ⇌ S-adenosyl-L-methionine + a [protein]-L-glutamine  (intracellular)
   Genes: MetaCyc_GHR7_525_MONOMER

367. S-Adenosyl-L-methionine:unsaturated-phospholipid methyltransferase (cyclizing) (MNXR19362_i), EC 2.1.1.79
   H(+) + S-adenosyl-L-homocysteine + a phospholipid cyclopropane fatty acid ⇌ a phospholipid olefinic fatty acid + S-adenosyl-L-methionine  (intracellular)
   Genes: MetaCyc_GHR7_2639_MONOMER
   KEGG R03411

368. MNXR37816_i, EC 2.1.1.131
   H(+) + S-adenosyl-L-methionine + cobalt-precorrin-3 ⇌ S-adenosyl-L-homocysteine + cobalt-precorrin-4  (intracellular)
   Genes: MetaCyc_GHR7_1717_MONOMER

369. MNXR37817_i, EC 2.1.1.133
   S-adenosyl-L-homocysteine + cobalt-precorrin-5A ⇌ S-adenosyl-L-methionine + cobalt-precorrin-4  (intracellular)
   Genes: MetaCyc_GHR7_1724_MONOMER

370. MNXR36765_i, EC 2.1.1.131
   2 H(+) + precorrin-4(8-) + S-adenosyl-L-homocysteine ⇌ S-adenosyl-L-methionine + precorrin-3B  (intracellular)
   Genes: MetaCyc_GHR7_1717_MONOMER

371. MNXR32316_i, EC 2.1.1.152
   H(+) + S-adenosyl-L-homocysteine + acetate + precorrin-6A ⇌ precorrin-5(8-) + S-adenosyl-L-methionine + H2O  (intracellular)

372. MNXR19339_i, EC 2.1.1.100
   S-adenosyl-L-homocysteine + a protein c-terminal s-farnesyl-l-cysteine methyl ester ⇌ S-adenosyl-L-methionine + a protein c-terminal S-farnesyl-L-cysteine  (intracellular)
   Genes: MetaCyc_GHR7_5171_MONOMER

373. MNXR62447_i, EC 3.4.24.84
   a peptide + a protein c-terminal S-farnesyl-L-cysteine ⇌ a protein S-farnesyl-L-cysteine  (intracellular)
   Genes: MetaCyc_GHR7_1108_MONOMER

374. MNXR37815_i, EC 2.1.1.151
   H(+) + S-adenosyl-L-homocysteine + cobalt-precorrin-3 ⇌ S-adenosyl-L-methionine + cobalt-precorrin-2  (intracellular)
   Genes: MetaCyc_GHR7_1718_MONOMER

375. MNXR63613_i, EC 4.99.1.3
   4 H(+) + cobalt-precorrin-2 ⇌ precorrin-2(7-) + Co(2+)  (intracellular)

376. MNXR6043_i, EC 2.1.1.107
   S-adenosyl-L-homocysteine + precorrin-2(7-) ⇌ S-adenosyl-L-methionine + precorrin-1(8-)  (intracellular)
   Genes: MetaCyc_GHR7_1149_MONOMER or MetaCyc_GHR7_1700_MONOMER or MetaCyc_GHR7_2539_MONOMER

377. S-adenosyl-L-methionine:uroporphyrinogen-III C-methyltransferase (MNXR5475_i), EC 2.1.1.107
   H(+) + S-adenosyl-L-homocysteine + precorrin-1(8-) ⇌ S-adenosyl-L-methionine + uroporphyrinogen III(8-)  (intracellular)
   Genes: MetaCyc_GHR7_1473_MONOMER or MetaCyc_GHR7_1700_MONOMER or MetaCyc_GHR7_2539_MONOMER
   KEGG R07237

378. MNXR5286_i, EC 2.1.1.107
   H(+) + 2 S-adenosyl-L-homocysteine + precorrin-2(7-) ⇌ 2 S-adenosyl-L-methionine + uroporphyrinogen III(8-)  (intracellular)
   Genes: MetaCyc_GHR7_1473_MONOMER or MetaCyc_GHR7_1700_MONOMER or MetaCyc_GHR7_2539_MONOMER

379. MNXR24845_i, EC 2.1.1.33
   S-adenosyl-L-homocysteine + N7-methylguanine46 in tRNA ⇌ guanine46 in tRNA + S-adenosyl-L-methionine  (intracellular)
   Genes: MetaCyc_GHR7_942_MONOMER

380. MNXR49698_i, EC 2.1.1.-
   S-adenosyl-L-homocysteine + a methylated methyl acceptor ⇌ S-adenosyl-L-methionine + a demethylated methyl acceptor  (intracellular)

381. MNXR57577_i, EC 4.1.99.17
   3 H(+) + 5'-deoxyadenosine + formate + L-methionine zwitterion + 4-amino-2-methyl-5-phosphonatomethylpyrimidine(2-) + carbon monoxide ⇌ S-adenosyl-L-methionine + 5-amino-1-(5-phosphonato-D-ribosyl)imidazol-3-ium  (intracellular)
   Genes: MetaCyc_GHR7_1260_MONOMER

382. S-adenosyl-L-methionine:tRNA 5-methylaminomethyl-2-thiouridine methyltransferase (MNXR59168_i), EC 2.1.1.61
   H(+) + S-adenosyl-L-homocysteine + tRNA containing 5-methylaminomethyl-2-thiouridylate ⇌ S-adenosyl-L-methionine + a tRNA containing 5-aminomethyl-2-thiouridine  (intracellular)
   Genes: MetaCyc_GHR7_70_MONOMER or MetaCyc_GHR7_721_MONOMER
   KEGG R00601

383. MNXR19361_i, EC 2.1.1.77
   H(+) + S-adenosyl-L-homocysteine + a protein L-β-isoaspartate α-methyl ester ⇌ S-adenosyl-L-methionine + a [protein]-L-β-isoaspartate  (intracellular)
   Genes: MetaCyc_GHR7_936_MONOMER or MetaCyc_GHR7_1868_MONOMER

384. MNXR57541_i, EC 2.1.1.221
   H(+) + S-adenosyl-L-homocysteine + N1-methylguanine9 in tRNA ⇌ guanine9 in tRNA + S-adenosyl-L-methionine  (intracellular)
   Genes: MetaCyc_GHR7_1102_MONOMER

385. MNXR57540_i, EC 2.1.1.228
   H(+) + S-adenosyl-L-homocysteine + N1-methylguanine37 in tRNA ⇌ guanine37 in tRNA + S-adenosyl-L-methionine  (intracellular)
   Genes: MetaCyc_GHR7_1102_MONOMER

386. MNXR710_i, EC 2.1.1.163
   H(+) + S-adenosyl-L-homocysteine + menaquinol-8 ⇌ S-adenosyl-L-methionine + 2-demethylmenaquinol-8  (intracellular)
   Genes: MetaCyc_GHR7_5478_MONOMER or MetaCyc_GHR7_2803_MONOMER

387. MNXR49860_i, EC 2.8.1.-
   H(+) + S-adenosyl-L-homocysteine + 5'-deoxyadenosine + L-methionine zwitterion + an unsulfurated sulfur acceptor + 2-methylthio-N-6-isopentyl adenosine-37 tRNA ⇌ 2 S-adenosyl-L-methionine + N-6-isopentyl adenosine-37 tRNA + S-sulfanyl-[acceptor]  (intracellular)
   Genes: MetaCyc_GHR7_2764_MONOMER

388. MNXR49618_i
   an L-cysteine desulfurase + S-sulfanyl-[acceptor] ⇌ an [L-cysteine desulfurase]-S-sulfanyl-L-cysteine + a sulfur acceptor  (intracellular)
   Genes: MetaCyc_GHR7_2184_MONOMER

389. MNXR22178_i, EC 2.8.1.11
   a carboxy-adenylated small subunit of molybdopterin synthase + an [L-cysteine desulfurase]-S-sulfanyl-L-cysteine ⇌ a thiocarboxylated small subunit of molybdopterin synthase + AMP + an L-cysteine desulfurase  (intracellular)

390. MNXR63500_i, EC 2.8.1.12
   2 a small subunit of molybdopterin synthase + molybdopterin(3-) ⇌ 2 a thiocarboxylated small subunit of molybdopterin synthase + precursor Z + H2O  (intracellular)
   Genes: MetaCyc_GHR7_6488_MONOMER or MetaCyc_GHR7_1897_MONOMER

391. MNXR9544_i, EC 4.1.99.18
   diphosphate(3-) + precursor Z ⇌ GTP  (intracellular)
   Genes: MetaCyc_GHR7_6489_MONOMER

392. MNXR24160_i, EC 2.8.1.7
   L-cysteine zwitterion + an L-cysteine desulfurase ⇌ L-alanine zwitterion + an [L-cysteine desulfurase]-S-sulfanyl-L-cysteine  (intracellular)
   Genes: MetaCyc_GHR7_3771_MONOMER or MetaCyc_GHR7_2184_MONOMER